ArabidopsisCoreModel (emilpaulitz/PCM): Selenocompound metabolism
Organism: Arabidopsis thaliana
6 reactions and 4 genes.

1. L-selenocysteine selenide-lyase (L-alanine-forming) (R03599), EC 4.4.1.16
   H+ + NADH + L-Selenocysteine ⇌ NAD+ + L-Alanine + Hydrogen selenide  (chloroplast)
   Genes: CPNIFS [At1g08490]

2. Hydrogen-sulfide:ferredoxin oxidoreductase (R03600), EC 1.8.7.1
   3 H2O + 6 Oxidized ferredoxin + Hydrogen selenide ⇌ 8 H+ + 6 Reduced ferredoxin + Selenite  (chloroplast)
   Genes: SIR [At5g04590]

3. hydrogen selenide:NADP+ oxidoreductase (R03596), EC 1.8.1.9
   5 H+ + 3 NADPH + Selenite → 3 H2O + 3 NADP+ + Hydrogen selenide  (chloroplast)
   Genes: NTRC [At2g41680]

4. plant cystathionine gamma-synthase (SeCTHS_h), EC 2.5.1.48
   O-Phosphohomoserine + L-Selenocysteine → Orthophosphate + L-Selenocystathionine  (chloroplast)
   Genes: MTO1 [At3g01120]

5. S-adenosyl-L-methionine:thiol S-methyltransferase (R04931), EC 2.1.1.9
   L-Selenocysteine + Adenosylmethionine ⇌ H+ + Adenosylhomocysteine + Se-Methyl-L-selenocysteine  (chloroplast)

6. S-adenosyl-L-methionine:methaneselenol Se-methyltransferase (R09369), EC 2.1.1.-
   Adenosylmethionine + Methaneselenol ⇌ H+ + Adenosylhomocysteine + Dimethyl selenide  (chloroplast)

Genes: NTRC, SIR, CPNIFS, MTO1